One subsystem of bsubtilis (hollowjellyfish0405/GEM-Analysis-gapseq-AlphaGEM-Zebrafish), a genome-scale metabolic model of an organism or community that the file does not name: 6 reactions and 6 genes.

- H+ + meso-2,6-Diaminopimelate -> CO2 + L-Lysine in the cytosol. meso-2,6-diaminoheptanedioate carboxy-lyase (L-lysine-forming) (EC 4.1.1.20), encoded by sp_P23630_P23630. KEGG R00451; MetaNetX MNXR97141.
- ATP + L-Aspartate <-> ADP + 4-Phospho-L-aspartate in the cytosol. ATP:L-aspartate 4-phosphotransferase (EC 2.7.2.4), encoded by sp_P08495_P08495 or sp_Q04795_Q04795. KEGG R00480; MetaNetX MNXR96085.
- Phosphate + NADP + L-Aspartate4-semialdehyde <-> H+ + NADPH + 4-Phospho-L-aspartate in the cytosol. L-Aspartate-4-semialdehyde:NADP+ oxidoreductase (phosphorylating) (EC 1.2.1.11), encoded by sp_Q04797_Q04797. KEGG R02291; MetaNetX MNXR96039.
- Pyruvate + L-Aspartate4-semialdehyde -> H2O + H+ + (2S,4S)-4-Hydroxy-2,3,4,5-tetrahydrodipicolinate in the cytosol. L-Aspartate-4-semialdehyde hydro-lyase (adding pyruvate and cyclizing) (EC 4.3.3.7, 4.2.1.52), encoded by sp_Q04796_Q04796.
- H+ + NADH + (2S,4S)-4-Hydroxy-2,3,4,5-tetrahydrodipicolinate -> H2O + NAD + tetrahydrodipicolinate in the cytosol. 2,3,4,5-Tetrahydrodipicolinate:NAD+ oxidoreductase (EC 1.17.1.8, 1.3.1.26), encoded by sp_P42976_P42976.
- H+ + NADPH + (2S,4S)-4-Hydroxy-2,3,4,5-tetrahydrodipicolinate -> H2O + NADP + tetrahydrodipicolinate in the cytosol. 2,3,4,5-Tetrahydrodipicolinate:NADP+ oxidoreductase (EC 1.17.1.8, 1.3.1.26), encoded by sp_P42976_P42976.

Genes: sp_P23630_P23630, sp_P08495_P08495, sp_Q04795_Q04795, sp_Q04797_Q04797, sp_Q04796_Q04796, sp_P42976_P42976

Subsystem: L-lysine biosynthesis III